P1_D11 (Mvgnu/glyclact): 4 hydroxyphenylacetate catabolism
Organism: an organism or community that the file does not name
6 reactions.
The model file names no subsystems; reactions are grouped by the subsystem or pathway that their identifiers have in BiGG, VMH, KEGG or MetaCyc, so a group may be only a fragment of its pathway.

1. 3 4 dihydroxyphenylacetate 2 3 dioxygenase (DHPDO), EC 1.13.11.15
   3-4-Dihydroxyphenylacetate + O2 → 2-Hydroxy-5-carboxymethylmuconate-Semialdehyde + H+  (cytosol)
   Rhea 15633, 15634; KEGG R03303; MetaNetX MNXR94835

2. 4 carboxy 2 hydroxymuconate 6 semialdehyde dehydrogenase (CMCMSAD), EC 1.1.1.312, 1.2.1.60
   2-Hydroxy-5-carboxymethylmuconate-Semialdehyde + H2O + Nicotinamide adenine dinucleotide → 5-Carboxymethyl-2-hydroxymuconate + 2 H+ + Nicotinamide adenine dinucleotide - reduced  (cytosol)
   Rhea 15681, 15682; KEGG R04418; MetaNetX MNXR94997

3. 5 carboxymethyl 2 hydroxymuconate delta isomerase (CMHMI), EC 5.3.3.10
   5-Carboxymethyl-2-hydroxymuconate → 5-Carboxy-2-oxohept-3-enedioate  (cytosol)
   KEGG R04379; MetaNetX MNXR142618

4. 5 carboxy 2 oxohept 3 enedioate decarboxylation (OPTCCL)
   5-Carboxy-2-oxohept-3-enedioate + H+ → 2-Hydroxyhepta-2-4-dienedioate + CO2  (cytosol)
   MetaNetX MNXR142617

5. 2hh24dd hydratase (2HH24DDH)
   2-Hydroxyhepta-2-4-dienedioate + H2O → 4-Hydroxy-2-ketopimelate  (cytosol)
   MetaNetX MNXR94799

6. 4h2kpi Lyase (4H2KPILY), EC 4.1.2.52
   4-Hydroxy-2-ketopimelate → Pyruvate + Succinic semialdehyde  (cytosol)
   Rhea 25788, 25789; KEGG R01645; MetaNetX MNXR95000